Histidine metabolism in Corynebacterium glutamicum (strain ATCC 13032 / DSM 20300 / JCM 1318 / LMG 3730 / NCIMB 10025)
Subsystem of Path2Models BMID000000140527, a genome-scale metabolic model of Corynebacterium glutamicum (strain ATCC 13032 / DSM 20300 / JCM 1318 / LMG 3730 / NCIMB 10025). It holds 13 reactions and 30 genes.
The model assigns no subsystems; reactions are grouped by the KEGG pathway of their KEGG reaction, so a group may be only a fragment of its pathway. Arrows are two-way because the pipeline did not curate directions.

1. 4-imidazolone-5-propanoate:oxygen oxidoreductase (MNXR47198_i), EC 1.14.13.-, 1.17.3.2
   H2O + dioxygen + 4-Imidazolone-5-propanoate ⇌ hydrogen peroxide + hydantoin-5-propionate  (intracellular)
   Genes: CGL_RS03580

2. 1-(5-phospho-D-ribosyl)-ATP:diphosphate phospho-alpha-D-ribosyl-transferase (MNXR55088_i), EC 2.4.2.17
   ATP + 5-phosphoribosyl diphosphate ⇌ diphosphate(3-) + 1-(5-phospho-D-ribosyl)-ATP  (intracellular)
   Genes: hisG or MetaCyc_GJDM_1490_MONOMER

3. Phosphoribosyl-ATP pyrophosphohydrolase (MNXR4426_i), EC 3.6.1.31
   H(+) + diphosphate(3-) + 1-(5-phosphoribosyl)-5'-AMP ⇌ 1-(5-phospho-D-ribosyl)-ATP + H2O  (intracellular)
   Genes: CGL_RS07535 or MetaCyc_GJDM_1491_MONOMER

4. 5-Amino-2-oxopentanoate:2-oxoglutarate aminotransferase (MNXR31722_i), EC 2.6.1.9
   3-(imidazol-4-yl)-2-oxopropyl phosphate(2-) + L-glutamate ⇌ L-histidinol phosphate(1-) + 2-oxoglutarate  (intracellular)
   Genes: hisC or CGL_RS10425 or MetaCyc_GJDM_225_MONOMER or MetaCyc_GJDM_2074_MONOMER

5. L-Histidinol-phosphate phosphohydrolase (MNXR2969_i), EC 3.1.3.15
   L-histidinol(1+) + phosphate ⇌ L-histidinol phosphate(1-) + H2O  (intracellular)
   Genes: hisN or MetaCyc_GJDM_2073_MONOMER

6. D-erythro-1-(Imidazol-4-yl)glycerol 3-phosphate hydro-lyase (MNXR3090_i), EC 4.2.1.19
   3-(imidazol-4-yl)-2-oxopropyl phosphate(2-) + H2O ⇌ D-erythro-1-(imidazol-4-yl)glycerol 3-phosphate(2-)  (intracellular)
   Genes: hisB or MetaCyc_GJDM_2073_MONOMER

7. R04558 (MNXR31741_i), EC 2.4.2.-, 4.1.3.-
   H(+) + D-erythro-1-(imidazol-4-yl)glycerol 3-phosphate(2-) + 5-amino-1-(5-phospho-D-ribosyl)imidazole-4-carboxamide(2-) + L-glutamate ⇌ 5-[(5-phospho-1-deoxy-D-ribulos-1-ylimino)methylamino]-1-(5-phospho-D-ribosyl)imidazole-4-carboxamide + L-glutamine zwitterion  (intracellular)
   Genes: hisF or hisH or MetaCyc_GJDM_2067_MONOMER or MetaCyc_GJDM_2070_MONOMER

8. N-(5'-Phospho-D-ribosylformimino)-5-amino-1- (5''-phospho-D-ribosyl)-4-imidazolecarboxamide ketol-isomerase (MNXR4439_i), EC 5.3.1.16
   1-(5-phospho-D-ribosyl)-5-[(5-phospho-D-ribosylamino)methylideneamino]imidazole-4-carboxamide(4-) ⇌ 5-[(5-phospho-1-deoxy-D-ribulos-1-ylimino)methylamino]-1-(5-phospho-D-ribosyl)imidazole-4-carboxamide  (intracellular)
   Genes: priA or MetaCyc_GJDM_2069_MONOMER

9. 1-(5-phospho-D-ribosyl)-AMP 1,6-hydrolase (MNXR4424_i), EC 3.5.4.19
   1-(5-phospho-D-ribosyl)-5-[(5-phospho-D-ribosylamino)methylideneamino]imidazole-4-carboxamide(4-) ⇌ 1-(5-phosphoribosyl)-5'-AMP + H2O  (intracellular)
   Genes: hisI or MetaCyc_GJDM_2066_MONOMER

10. S-adenosyl-L-methionine:L-histidine N-methyltransferase (MNXR790_i), EC 2.1.1.-
   H(+) + S-adenosyl-L-homocysteine + N(pros)-methyl-L-histidine ⇌ L-histidine zwitterion + S-adenosyl-L-methionine  (intracellular)
   Genes: CGL_RS07160 or CGL_RS09470

11. L-histidinal:NAD+ oxidoreductase (MNXR59227_i), EC 1.1.1.23
   H2O + L-histidinal + NAD(+) ⇌ 2 H(+) + NADH(2-) + L-histidine zwitterion  (intracellular)
   Genes: hisD or MetaCyc_GJDM_2075_MONOMER

12. Imidazole acetaldehyde:NAD+ oxidoreductase (MNXR3098_i), EC 1.2.1.3
   2 H(+) + NADH(2-) + imidazole-4-acetate ⇌ imidazole-4-acetaldehyde + H2O + NAD(+)  (intracellular)
   Genes: CGL_RS02755 or CGL_RS13310 or exaC or MetaCyc_GJDM_546_MONOMER or MetaCyc_GJDM_2657_MONOMER or MetaCyc_GJDM_2777_MONOMER

13. L-Histidinol:NAD+ oxidoreductase (MNXR58251_i), EC 1.1.1.23
   H(+) + NADH(2-) + L-histidinal ⇌ L-histidinol(1+) + NAD(+)  (intracellular)
   Genes: hisD or MetaCyc_GJDM_2075_MONOMER

Genes: CGL_RS03580, CGL_RS02755, CGL_RS13310, exaC, MetaCyc_GJDM_546_MONOMER, MetaCyc_GJDM_2657_MONOMER, MetaCyc_GJDM_2777_MONOMER, hisG, MetaCyc_GJDM_1490_MONOMER, hisD, MetaCyc_GJDM_2075_MONOMER, hisN, MetaCyc_GJDM_2073_MONOMER, hisC, CGL_RS10425, MetaCyc_GJDM_225_MONOMER, MetaCyc_GJDM_2074_MONOMER, hisB, priA, MetaCyc_GJDM_2069_MONOMER, hisI, MetaCyc_GJDM_2066_MONOMER, CGL_RS07535, MetaCyc_GJDM_1491_MONOMER, hisF, hisH, MetaCyc_GJDM_2067_MONOMER, MetaCyc_GJDM_2070_MONOMER, CGL_RS07160, CGL_RS09470